Reactions with no subsystem in Negativibacillus massiliensis (metagenomic species pangenome msp_0203) (part 3 of 3)
Subsystem of Gut microbiome atlas model msp_0203, a genome-scale metabolic model of Negativibacillus massiliensis (metagenomic species pangenome msp_0203). It holds 496 reactions.

318. murein D,D-carboxypeptidase (murein5p4p) (periplasm), EC 3.4.16.4
   H2O + two linked disacharide pentapeptide and tetrapeptide murein units (uncrosslinked, middle of chain) <-> D-Alanine + two linked disacharide tetrapeptide murein units (uncrosslinked, middle of chain)  (cytosol)

319. murein D,D-carboxypeptidase (murein5p3p) (periplasm), EC 3.4.16.4
   H2O + two linked disacharide pentapeptide and tripeptide murein units (uncrosslinked, middle of chain) <-> D-Alanine + two linked disacharide tetrapeptide and tripeptide murein units (uncrosslinked, middle of chain)  (cytosol)

320. murein L,D-carboxypeptidase (murein4p3p) (periplasm), EC 3.4.17.13
   H2O + two linked disacharide tetrapeptide and tripeptide murein units (uncrosslinked, middle of chain) <-> D-Alanine + two linked disacharide tripeptide murein units (uncrosslinked, middle of chain)  (cytosol)

321. D-alanine-poly(phosphoribitol) ligase, EC 6.1.1.13
   45 ATP + 45 D-Alanine + Prenol-45n teichoic acid -> 45 PPi + 45 AMP + Prenol-45n teichoic acid-alanine substituted  (cytosol)

322. murein D,D-endopeptidase (murein5px4p) (periplasm)
   H2O + two disacharide linked murein units, pentapeptide crosslinked tetrapeptide (A2pm->D-ala) (middle of chain) <-> two linked disacharide pentapeptide and tetrapeptide murein units (uncrosslinked, middle of chain)  (cytosol)

323. 5'-ribonucleotide phosphohydrolase, EC 3.1.3.5
   H2O + 5'-Ribonucleotide -> Phosphate + H+ + Ribonucleoside  (cytosol)

324. FACOAL140(ISO), EC 6.2.1.3
   ATP + CoA + H+ + fa1 -> PPi + AMP + fa1coa  (cytosol)

325. FACOAL150(anteiso), EC 6.2.1.3
   ATP + CoA + H+ + fa4 -> PPi + AMP + fa4coa  (cytosol)

326. FACOAL150(ISO), EC 6.2.1.3
   ATP + CoA + H+ + fa3 -> PPi + AMP + fa3coa  (cytosol)

327. FACOAL160(ISO), EC 6.2.1.3
   ATP + CoA + H+ + fa6 -> PPi + AMP + fa6coa  (cytosol)

328. FACOAL170(anteiso), EC 6.2.1.3
   ATP + CoA + H+ + fa12 -> PPi + AMP + fa12coa  (cytosol)

329. FACOAL170(ISO), EC 6.2.1.3
   ATP + CoA + H+ + fa11 -> PPi + AMP + fa11coa  (cytosol)

330. Chloride:hydrogen-peroxide oxidoreductase, EC 1.11.1.10
   H2O2 + 2 Cl- + 2 RH <-> 2 H2O + 2 RCl  (cytosol)

331. chloride:hydrogen-peroxide oxidoreductase, EC 1.11.1.10
   H2O2 + Cl- + RH <-> 2 H2O + RCl  (cytosol)

332. Acyl phosphate phosphohydrolase, EC 3.6.1.7
   H2O + Acyl phosphate -> Phosphate + Carboxylic acid + 2 H+  (cytosol)

333. Secondary_alcohol:NAD+ oxidoreductase, EC 1.1.1.1
   NADH + H+ + Ketone -> NAD + Secondary alcohol  (cytosol)

334. primary_alcohol:NADP+ oxidoreductase, EC 1.1.1.2, 1.1.1.71
   NADPH + H+ + RCHO -> NADP + 1-Alcohol  (cytosol)

335. Orthophosphoric-monoester phosphohydrolase (alkaline optimum), EC 3.1.3.1, 3.1.3.2
   H2O + Phosphate monoester -> Phosphate + Alcohol + H+  (cytosol)

336. Dethiobiotin:sulfur sulfurtransferase, EC 2.8.1.6
   2 S-Adenosyl-L-methionine + S + Dethiobiotin -> 2 L-Methionine + BIOT + 2 5'-Deoxyadenosine  (cytosol)

337. Formate acetyltransferase-glycine, EC 1.97.1.4
   S-Adenosyl-L-methionine + Dihydroflavodoxin + [Formate C-acetyltransferase]-glycine <-> L-Methionine + 5'-Deoxyadenosine + Flavodoxin semiquinone + [Formate C-acetyltransferase]-glycin-2-yl radical  (cytosol)

338. Aminotransferase
   L-Methionine + 3MOP <-> L-Isoleucine + 4-methylthio 2-oxobutyrate  (cytosol)

339. 2-Lysophosphatidylcholine acylhydrolase, EC 3.1.1.5
   2 H2O + Lecithin -> 2 Carboxylic acid + 2 H+ + Glycerophosphocholine  (cytosol)

340. (S)-2-Hydroxy-acid:oxygen 2-oxidoreductase, EC 1.1.3.15
   O2 + (S)-2-Hydroxyacid -> H2O2 + 2-Oxo acid  (cytosol)

341. rxn05778, EC 1.4.1.1, 1.4.1.2, 1.4.1.3, 1.4.1.4, 1.4.1.5, 1.4.1.7, 1.4.1.8, 1.4.1.9, 1.4.1.10, 1.4.1.12, 1.4.1.15, 1.4.1.19, 1.4.1.20
   NADH + NH3 + 2-Oxo acid -> H2O + NAD + alpha-Amino acid  (cytosol)

342. rxn05779, EC 1.4.1.1, 1.4.1.2, 1.4.1.3, 1.4.1.4, 1.4.1.5, 1.4.1.7, 1.4.1.8, 1.4.1.9, 1.4.1.10, 1.4.1.12, 1.4.1.15, 1.4.1.19, 1.4.1.20
   NADPH + NH3 + 2-Oxo acid -> H2O + NADP + alpha-Amino acid  (cytosol)

343. L-Ornithine:2-oxo-acid aminotransferase, EC 2.6.1.13
   Ornithine + 2-Oxo acid <-> H+ + L-Glutamate5-semialdehyde + L-Amino acid  (cytosol)

344. acyl-[acyl-carrier-protein]:NAD+ oxidoreductase, EC 1.3.1.9
   NADH + H+ + trans-2,3-Dehydroacyl-[acyl-carrier protein] -> NAD + Acyl-[acyl-carrier protein]  (cytosol)

345. NADH:ubiquinone oxidoreductase, EC 1.6.5.3
   NADH + H+ + Q -> NAD + QH2  (cytosol)

346. rxn06285, EC 2.1.1.72
   S-Adenosyl-L-methionine + DNA adenine -> S-Adenosyl-homocysteine + H+ + DNA 6-methylaminopurine  (cytosol)

347. tRNA-uridine uracilmutase, EC 5.4.99.12
   tRNA uridine -> tRNA pseudouridine  (cytosol)

348. alpha-L-fucoside fucohydrolase, EC 3.2.1.51
   H2O + alpha-L-Fucoside -> Alcohol + L-Fucose  (cytosol)

349. S-Adenosyl-L-methionine:unsaturated-phospholipid methyltransferase, EC 2.1.1.79
   S-Adenosyl-L-methionine + Phospholipid olefinic fatty acid -> S-Adenosyl-homocysteine + H+ + Phospholipid cyclopropane fatty acid  (cytosol)

350. rxn06394, EC 3.2.1.18
   H2O + GM3 -> Neu5Ac + LacCer  (cytosol)

351. tRNA-guanine:queuine tRNA-ribosyltransferase, EC 2.4.2.29
   Base Q + tRNA guanine -> H+ + Guanine + tRNA queuine  (cytosol)

352. (S)-2-haloacid halidohydrolase, EC 3.8.1.2, 3.8.1.10
   H2O + (S)-2-Haloacid <-> 2 H+ + Halide + (R)-2-Hydroxyacid  (cytosol)

353. Monocarboxylic acid amide amidohydrolase, EC 3.5.1.4
   H2O + Monocarboxylic acid amide -> NH3 + Carboxylic acid  (cytosol)

354. NADH:protein-disulfide oxidoreductase, EC 1.8.1.8
   NAD + Protein dithiol -> NADH + H+ + Protein disulfide  (cytosol)

355. NADPH:protein-disulfide oxidoreductase, EC 1.8.1.8
   NADP + Protein dithiol <-> NADPH + H+ + Protein disulfide  (cytosol)

356. S-(2-Hydroxyacyl)glutathione hydrolase, EC 3.1.2.6
   H2O + S-(2-Hydroxyacyl)glutathione -> GSH + 2-Hydroxy carboxylate  (cytosol)

357. arsenate reductase, EC 1.20.4.1
   2 GSH + 2 H+ + Arsenate <-> H2O + Oxidized glutathione + Arsenite  (cytosol)

358. Aminoacyl-tRNA aminoacylhydrolase, EC 3.1.1.29
   H2O + N-Substituted aminoacyl-tRNA -> H+ + tRNA + N-Substituted amino acid  (cytosol)

359. Digalactosyl-diacylglycerol galactohydrolase, EC 3.2.1.22
   H2O + DGDG -> Galactose + MGDG  (cytosol)

360. rxn06760, EC 3.2.1.18
   H2O + GD1a -> Neu5Ac + GM1  (cytosol)

361. D-Galactosyl-N-acetyl-D-galactosaminyl-(N-acetylneuraminyl)-D-, EC 3.2.1.23
   H2O + GM1 -> Galactose + GM2  (cytosol)

362. rxn06752, EC 3.2.1.18
   H2O + GM2 -> Neu5Ac + GA2  (cytosol)

363. Cyanoglycoside glucohydrolase, EC 3.2.1.21
   H2O + Cyanoglycoside -> D-Glucose + Cyanohydrin  (cytosol)

364. rxn06889, EC 1.1.1.1
   cis-3-Chloro-2-propene-1-ol -> 2 H+ + cis-3-Chloroallyl aldehyde  (cytosol)

365. Formyl-L-methionyl peptide amidohydrolase, EC 3.5.1.88
   H2O + Formyl-L-methionyl peptide <-> Formate + H+ + Methionyl peptide  (cytosol)

366. rubredoxin:superoxide oxidoreductase, EC 1.15.1.2
   2 H+ + O2- + Reduced rubredoxin <-> H2O2 + Oxidized rubredoxin  (cytosol)

367. rxn07056, EC 3.5.1.1, 3.5.1.2, 3.5.1.3, 3.5.1.4, 3.5.1.5, 3.5.1.6, 3.5.1.12, 3.5.1.19, 3.5.1.20, 3.5.1.29, 3.5.1.30, 3.5.1.35, 3.5.1.38, 3.5.1.42, 3.5.1.43, 3.5.1.44
   H2O + Amide -> NH3 + Carboxylic acid  (cytosol)

368. rxn07059, EC 3.5.3.5, 3.5.3.6, 3.5.3.9, 3.5.3.12, 3.5.3.13
   NH3 + Amide -> H2O + H+ + Amidines  (cytosol)

369. NADH:quinone oxidoreductase, EC 1.6.5.2
   NADH + H+ + Chinone -> NAD + Quinol  (cytosol)

370. rxn07846, EC 4.6.1.-
   2 GTP <-> 2 PPi + cdiGMP  (cytosol)

371. 3-oxoacyl-[acyl-carrier-protein] reductase (n-C12:1), EC 1.1.1.100
   NADPH + H+ + 3-oxo-cis-dodec-5-enoyl-[acyl-carrier protein] -> NADP + (R)-3-hydroxy-cis-dodec-5-enoyl-[acyl-carrier protein]  (cytosol)

372. 3-oxoacyl-[acyl-carrier-protein] reductase (n-C14:1), EC 1.1.1.100
   NADPH + H+ + 3-oxo-cis-myristol-7-eoyl-[acyl-carrier protein] -> NADP + (R)-3-hydroxy-cis-myristol-7-eoyl-[acyl-carrier protein]  (cytosol)

373. 3-oxoacyl-[acyl-carrier-protein] reductase (n-C16:1), EC 1.1.1.100
   NADPH + H+ + 3-oxo-cis-palm-9-eoyl-[acyl-carrier protein] -> NADP + (R)-3-hydroxy-cis-palm-9-eoyl-[acyl-carrier protein]  (cytosol)

374. 3-oxoacyl-[acyl-carrier-protein] reductase (n-C18:0), EC 1.1.1.100
   NADPH + H+ + 3-Oxooctadecanoyl-[acyl-carrier protein] -> NADP + R-3-Hydroxyoctadecanoyl-acyl-carrierprotein-  (cytosol)

375. 3-oxoacyl-[acyl-carrier-protein] reductase (n-C18:1), EC 1.1.1.100
   NADPH + H+ + 3-oxo-cis-vacc-11-enoyl-[acyl-carrier protein] -> NADP + (R)-3-hydroxy-cis-vacc-11-enoyl-[acyl-carrier protein]  (cytosol)

376. 3-oxoacyl-[acyl-carrier-protein] reductase (n-C4:0), EC 1.1.1.100
   NADPH + H+ + Acetoacetyl-ACP -> NADP + (R)-3-Hydroxyacyl-[acyl-carrier protein]  (cytosol)

377. Arbutin 6-phosphate glucohydrolase, EC 3.2.1.86
   H2O + Arbutin-6P -> D-glucose-6-phosphate + Quinol  (cytosol)

378. 4-amino-2-methyl-5-phosphomethylpyrimidine synthetase
   H2O + NAD + AIR -> NADH + 2 Formate + 4 H+ + 4-Amino-5-phosphomethyl-2-methylpyrimidine  (cytosol)

379. Biotin synthase, EC 2.8.1.6
   S-Adenosyl-L-methionine + S + Dethiobiotin -> L-Methionine + H+ + BIOT + 5'-Deoxyadenosine  (cytosol)

380. enoyl-[acyl-carrier-protein] reductase (NADH) (n-C12:1), EC 1.3.1.9
   NADH + H+ + trans-3-cis-5-dodecenoyl-[acyl-carrier protein] -> NAD + cis-dodec-5-enoyl-[acyl-carrier protein]  (cytosol)

381. enoyl-[acyl-carrier-protein] reductase (NADH) (n-C14:1), EC 1.3.1.9
   NADH + H+ + trans-3-cis-7-myristoleoyl-[acyl-carrier protein] -> NAD + Tetradecenoyl-ACP  (cytosol)

382. enoyl-[acyl-carrier-protein] reductase (NADH) (n-C16:1), EC 1.3.1.9
   NADH + H+ + trans-3-cis-9-palmitoleoyl-[acyl-carrier protein] -> NAD + Hexadecenoyl-ACP  (cytosol)

383. enoyl-[acyl-carrier-protein] reductase (NADH) (n-C18:0), EC 1.3.1.9
   NADH + H+ + trans-octadec-2-enoyl-[acyl-carrier protein] -> NAD + Octadecanoyl-ACP  (cytosol)

384. enoyl-[acyl-carrier-protein] reductase (NADH) (n-C18:1), EC 1.3.1.9
   NADH + H+ + trans-3-cis-11-vacceoyl-[acyl-carrier protein] -> NAD + Octadecenoyl-ACP  (cytosol)

385. fatty-acid-CoA ligase (decanoate transport via vectoral Co-A coupling), EC 6.2.1.3
   ATP + CoA + H+ + Decanoate -> PPi + AMP + Decanoyl-CoA  (cytosol)

386. fatty-acid-CoA ligase (hexanoate transport via vectoral Co-A coupling), EC 6.2.1.3
   ATP + CoA + H+ + Hexanoate -> PPi + AMP + Hexanoyl-CoA  (cytosol)

387. fatty-acid-CoA ligase (octanoate transport via vectoral Co-A coupling), EC 6.2.1.3
   ATP + CoA + H+ + octanoate -> PPi + AMP + Octanoyl-CoA  (cytosol)

388. Glycerophosphodiester phosphodiesterase (Glycerophosphoserine), EC 3.1.4.46
   H2O + Glycerophosphoserine -> L-Serine + Glycerol-3-phosphate  (cytosol)

389. Lysophospholipase L1 (2-acylglycerophosphoethanolamine, n-C12:0) (periplasm), EC 3.1.1.5
   H2O + 1-Acyl-sn-glycero-3-phosphoethanolamine dodecanoyl -> H+ + Glycerophosphoethanolamine + ddca  (cytosol)

390. Lysophospholipase L1 (2-acylglycerophosphoethanolamine, n-C14:0) (periplasm), EC 3.1.1.5
   H2O + 1-Acyl-sn-glycero-3-phosphoethanolamine tetradecanoyl -> H+ + Glycerophosphoethanolamine + Myristic acid  (cytosol)

391. Lysophospholipase L1 (2-acylglycerophosphoethanolamine, n-C14:1) (periplasm), EC 3.1.1.5
   H2O + 1-Acyl-sn-glycero-3-phosphoethanolamine tetradec-7-enoyl -> H+ + Glycerophosphoethanolamine + tetradecenoate  (cytosol)

392. Lysophospholipase L1 (2-acylglycerophosphoethanolamine, n-C16:0) (periplasm), EC 3.1.1.5
   H2O + 1-Acyl-sn-glycero-3-phosphoethanolamine hexadecanoyl -> H+ + Palmitate + Glycerophosphoethanolamine  (cytosol)

393. Lysophospholipase L1 (2-acylglycerophosphoethanolamine, n-C16:1) (periplasm), EC 3.1.1.5
   H2O + 1-Acyl-sn-glycero-3-phosphoethanolamine hexadec-9-enoyl -> H+ + Glycerophosphoethanolamine + hexadecenoate  (cytosol)

394. Lysophospholipase L1 (2-acylglycerophosphoethanolamine, n-C18:0) (periplasm), EC 3.1.1.5
   H2O + H+ + L-2-Lysophosphatidylethanolamine -> Glycerophosphoethanolamine + ocdca  (cytosol)

395. Lysophospholipase L1 (2-acylglycerophosphoethanolamine, n-C18:1) (periplasm), EC 3.1.1.5
   H2O + L-2-Lysophosphatidylethanolamine -> H+ + Glycerophosphoethanolamine + octadecenoate  (cytosol)

396. Lysophospholipase L1 (2-acylglycerophosphoglycerol, n-C12:0) (periplasm), EC 3.1.1.5
   H2O + 1-Acyl-sn-glycero-3-phosphoglycerol dodecanoyl -> H+ + ddca + Glycerophosphoglycerol  (cytosol)

397. Glycerophosphodiester phosphodiesterase (Glycerophosphoglycerol), EC 3.1.4.46
   H2O + Glycerophosphoglycerol -> Glycerol-3-phosphate + Glycerol  (cytosol)

398. Lysophospholipase L1 (2-acylglycerophosphoglycerol, n-C14:0) (periplasm), EC 3.1.1.5
   H2O + 1-Acyl-sn-glycero-3-phosphoglycerol tetradecanoyl -> H+ + Glycerophosphoglycerol + Myristic acid  (cytosol)

399. Lysophospholipase L1 (2-acylglycerophosphoglycerol, n-C14:1) (periplasm), EC 3.1.1.5
   H2O + 1-Acyl-sn-glycero-3-phosphoglycerol tetradec-7-enoyl -> H+ + Glycerophosphoglycerol + tetradecenoate  (cytosol)

400. Lysophospholipase L1 (2-acylglycerophosphoglycerol, n-C16:0) (periplasm), EC 3.1.1.5
   H2O + 1-Acyl-sn-glycero-3-phosphoglycerol hexadecanoyl -> H+ + Palmitate + Glycerophosphoglycerol  (cytosol)

401. Lysophospholipase L1 (2-acylglycerophosphoglycerol, n-C16:1) (periplasm), EC 3.1.1.5
   H2O + 1-Acyl-sn-glycero-3-phosphoglycerol hexadec-9-enoyl -> H+ + Glycerophosphoglycerol + hexadecenoate  (cytosol)

402. Lysophospholipase L1 (2-acylglycerophosphoglycerol, n-C18:0) (periplasm), EC 3.1.1.5
   H2O + 1-Acyl-sn-glycero-3-phosphoglycerol octadecanoyl -> H+ + ocdca + Glycerophosphoglycerol  (cytosol)

403. Lysophospholipase L1 (2-acylglycerophosphoglycerol, n-C18:1) (periplasm), EC 3.1.1.5
   H2O + 1-Acyl-sn-glycero-3-phosphoglycerol octadec-11-enoyl -> H+ + Glycerophosphoglycerol + octadecenoate  (cytosol)

404. Lysophospholipase L2 (2-acylglycerophosphotidate, n-C12:0), EC 3.1.1.5
   H2O + 2-dodecanoyl-sn-glycerol 3-phosphate -> H+ + Glycerol-3-phosphate + ddca  (cytosol)

405. Lysophospholipase L2 (2-acylglycerophosphotidate, n-C14:0), EC 3.1.1.5
   H2O + 2-tetradecanoyl-sn-glycerol 3-phosphate -> H+ + Glycerol-3-phosphate + Myristic acid  (cytosol)

406. Lysophospholipase L2 (2-acylglycerophosphotidate, n-C14:1), EC 3.1.1.5
   H2O + 2-tetradec-7-enoyl-sn-glycerol 3-phosphate -> H+ + Glycerol-3-phosphate + tetradecenoate  (cytosol)

407. Lysophospholipase L2 (2-acylglycerophosphotidate, n-C16:0), EC 3.1.1.5
   H2O + 2-hexadecanoyl-sn-glycerol 3-phosphate -> H+ + Glycerol-3-phosphate + Palmitate  (cytosol)

408. Lysophospholipase L2 (2-acylglycerophosphotidate, n-C16:1), EC 3.1.1.5
   H2O + 2-hexadec-9-enoyl-sn-glycerol 3-phosphate -> H+ + Glycerol-3-phosphate + hexadecenoate  (cytosol)

409. Lysophospholipase L2 (2-acylglycerophosphotidate, n-C18:0), EC 3.1.1.5
   H2O + 2-octadecanoyl-sn-glycerol 3-phosphate -> H+ + Glycerol-3-phosphate + ocdca  (cytosol)

410. Lysophospholipase L2 (2-acylglycerophosphotidate, n-C18:1), EC 3.1.1.5
   H2O + 2-octadec-11-enoyl-sn-glycerol 3-phosphate -> H+ + Glycerol-3-phosphate + octadecenoate  (cytosol)

411. Lysophospholipase L2 (2-acylglycerophosphoethanolamine, n-C12:0), EC 3.1.1.5
   H2O + 2-Acyl-sn-glycero-3-phosphoethanolamine dodecanoyl -> H+ + Glycerophosphoethanolamine + ddca  (cytosol)

412. Lysophospholipase L2 (2-acylglycerophosphoethanolamine, n-C14:0), EC 3.1.1.5
   H2O + 2-Acyl-sn-glycero-3-phosphoethanolamine tetradecanoyl -> H+ + Glycerophosphoethanolamine + Myristic acid  (cytosol)

413. Lysophospholipase L2 (2-acylglycerophosphoethanolamine, n-C14:1), EC 3.1.1.5
   H2O + 2-Acyl-sn-glycero-3-phosphoethanolamine tetradec-7-enoyl -> H+ + Glycerophosphoethanolamine + tetradecenoate  (cytosol)

414. Lysophospholipase L2 (2-acylglycerophosphoethanolamine, n-C16:0), EC 3.1.1.5
   H2O + 2-Acyl-sn-glycero-3-phosphoethanolamine (n-C16:0) -> H+ + Palmitate + Glycerophosphoethanolamine  (cytosol)

415. Lysophospholipase L2 (2-acylglycerophosphoethanolamine, n-C16:1), EC 3.1.1.5
   H2O + 2-Acyl-sn-glycero-3-phosphoethanolamine hexadec-9-enoyl -> H+ + Glycerophosphoethanolamine + hexadecenoate  (cytosol)

416. Lysophospholipase L2 (2-acylglycerophosphoethanolamine, n-C18:0), EC 3.1.1.5
   H2O + 2-Acyl-sn-glycero-3-phosphoethanolamine (n-C18:0) -> H+ + Glycerophosphoethanolamine + ocdca  (cytosol)

417. Lysophospholipase L2 (2-acylglycerophosphoethanolamine, n-C18:1), EC 3.1.1.5
   H2O + 2-Acyl-sn-glycero-3-phosphoethanolamine octadec-11-enoyl -> H+ + Glycerophosphoethanolamine + octadecenoate  (cytosol)

418. Lysophospholipase L2 (2-acylglycerophosphoglycerol, n-C12:0), EC 3.1.1.5
   H2O + 2-Acyl-sn-glycero-3-phosphoglycerol dodecanoyl -> H+ + ddca + Glycerophosphoglycerol  (cytosol)

419. Lysophospholipase L2 (2-acylglycerophosphoglycerol, n-C14:0), EC 3.1.1.5
   H2O + 2-Acyl-sn-glycero-3-phosphoglycerol tetradecanoyl -> H+ + Glycerophosphoglycerol + Myristic acid  (cytosol)

420. Lysophospholipase L2 (2-acylglycerophosphoglycerol, n-C14:1), EC 3.1.1.5
   H2O + 2-Acyl-sn-glycero-3-phosphoglycerol tetradec-7-enoyl -> H+ + Glycerophosphoglycerol + tetradecenoate  (cytosol)

421. Lysophospholipase L2 (2-acylglycerophosphoglycerol, n-C16:0), EC 3.1.1.5
   H2O + 2-Acyl-sn-glycero-3-phosphoglycerol hexadecanoyl -> H+ + Palmitate + Glycerophosphoglycerol  (cytosol)

422. Lysophospholipase L2 (2-acylglycerophosphoglycerol, n-C16:1), EC 3.1.1.5
   H2O + 2-Acyl-sn-glycero-3-phosphoglycerol hexadec-9-enoyl -> H+ + Glycerophosphoglycerol + hexadecenoate  (cytosol)

423. Lysophospholipase L2 (2-acylglycerophosphoglycerol, n-C18:0), EC 3.1.1.5
   H2O + 2-Acyl-sn-glycero-3-phosphoglycerol octadecanoyl -> H+ + ocdca + Glycerophosphoglycerol  (cytosol)

424. Lysophospholipase L2 (2-acylglycerophosphoglycerol, n-C18:1), EC 3.1.1.5
   H2O + 2-Acyl-sn-glycero-3-phosphoglycerol octadec-11-enoyl -> H+ + Glycerophosphoglycerol + octadecenoate  (cytosol)

425. Lysyl-tRNA synthetase, EC 6.1.1.6
   ATP + L-Lysine + H+ + tRNA(Lys) -> PPi + AMP + L-Lysine-tRNA (Lys)  (cytosol)

426. murein L,D-carboxypeptidase (murein5px4p) (periplasm), EC 3.4.17.13
   H2O + two disacharide linked murein units, pentapeptide crosslinked tetrapeptide (A2pm->D-ala) (middle of chain) <-> Ala-Ala + two disacharide linked murein units, tripeptide crosslinked tetrapeptide (A2pm->D-ala) (middle of chain)  (cytosol)

427. murein L,D-carboxypeptidase (murein5p5p) (periplasm), EC 3.4.17.13
   H2O + two linked disacharide pentapeptide murein units (uncrosslinked, middle of chain) <-> Ala-Ala + two linked disacharide pentapeptide and tripeptide murein units (uncrosslinked, middle of chain)  (cytosol)

428. 5'-nucleotidase (dIMP), EC 3.1.3.5
   H2O + dIMP -> Phosphate + H+ + Deoxyinosine  (cytosol)

429. nucleoside-triphosphatase (dITP), EC 3.6.1.15
   H2O + dITP -> Phosphate + H+ + dIDP  (cytosol)

430. nucleoside-triphosphatase (XTP), EC 3.6.1.15
   H2O + XTP -> Phosphate + H+ + XDP  (cytosol)

431. Nucleoside triphosphate tripolyhydrolase, EC 3.1.5.1
   H2O + GTP -> H+ + Guanosine + Triphosphate  (cytosol)

432. polyphosphate kinase, EC 2.7.4.1
   ATP + Phosphate + H+ <-> ADP + PPi  (cytosol)

433. UDP-N-acetyl-D-glucosamine pyrophosphohydrolase (periplasm), EC 3.6.1.45
   H2O + UDP-N-acetylglucosamine -> UMP + N-Acetyl-D-glucosamine1-phosphate  (cytosol)

434. UDPgalactose pyrophosphohydrolase, EC 3.6.1.45
   H2O + UDP-galactose -> UMP + D-Galactose 1-phosphate  (cytosol)

435. UDP-D-glucuronate pyrophosphohydrolase (periplasm), EC 3.6.1.45
   H2O + UDPglucuronate -> UMP + D-Glucuronate 1-phosphate  (cytosol)

436. L-sorbitol dehydrogenase (L-sorbose-producing), EC 1.1.1.14
   NADH + H+ + L-Sorbose -> NAD + D-Gulitol  (cytosol)

437. 1,4-alpha-glucan branching enzyme, EC 2.4.1.18
   Amylose <-> Glycogen  (cytosol)

438. cpd00155 phosphorylase, EC 2.4.1.1
   Phosphate + H+ + Glycogen <-> Glucose-1-phosphate + glycogen(n-1)  (cytosol)

439. glycogen phosphorylase, EC 2.4.1.1
   Phosphate + H+ + branching glycogen <-> Glucose-1-phosphate + glycogen(n-1)branch  (cytosol)

440. glycogen synthase (ADPGlc), EC 2.4.1.21
   ADPglucose + glycogen(n-1) <-> ADP + Glycogen  (cytosol)

441. 1,4-alpha-glucan branching enzyme (glycogen -> bglycogen), EC 2.4.1.18
   Glycogen <-> branching glycogen  (cytosol)

442. glycogen synthase (UDPGlc), EC 2.4.1.11
   UDP-glucose + glycogen(n-1) <-> UDP + Glycogen  (cytosol)

443. fatty-acid--CoA ligase (n-C26:0), peroxisomal, EC 6.2.1.3
   ATP + CoA + H+ + hexacosanoate -> PPi + AMP + Hexacosanoyl-CoA  (cytosol)

444. fatty-acid--CoA ligase (n-C24:0), peroxisomal, EC 6.2.1.3
   ATP + CoA + H+ + tetracosanoate -> PPi + AMP + Lignoceroyl-CoA  (cytosol)

445. fatty-acid--CoA ligase (octadecynoate), EC 6.2.1.3
   ATP + CoA + H+ + octadecynoate -> PPi + AMP + Octadecynoyl-CoA  (cytosol)

446. nucleoside-triphosphatase (dGTP), EC 3.6.1.15
   H2O + dGTP -> Phosphate + H+ + dGDP  (cytosol)

447. NADH dehydrogenase, mitochondrial, EC 1.6.99.3
   NADH + H+ + Ubiquinone-6 -> NAD + Ubiquinol-6  (cytosol)

448. biotin synthase, EC 2.8.1.6
   S + Dethiobiotin -> 2 H+ + BIOT  (cytosol)

449. cytosine 5-methyltransferase, EC 2.1.1.37
   S-Adenosyl-L-methionine + Cytosine -> S-Adenosyl-homocysteine + H+ + 5-Methylcytosine  (cytosol)

450. alpha-amylase, EC 3.2.1.1
   Starch <-> Dextrin  (cytosol)

451. alpha-N-arabinofuranosidase, EC 3.2.1.55
   2 H2O + Arabinan <-> 3 L-Arabinose  (cytosol)

452. Salicin 6-phosphate glucohydrolase, EC 3.2.1.86
   H2O + Salicin-6P -> D-glucose-6-phosphate + Saligenin  (cytosol)

453. xylan 1,4-beta-xylosidase, EC 3.2.1.37
   H2O + 1,4-beta-D-Xylan <-> Xylose  (cytosol)

454. fatty-acid--CoA ligase (Iso-C16:1), EC 6.2.1.3
   ATP + CoA + Fatty acid (Iso-C16:1) -> PPi + AMP + Iso-C16:1 CoA  (cytosol)

455. fatty-acid--CoA ligase (anteiso-C17:1), EC 6.2.1.3
   ATP + CoA + Fatty acid (Anteiso-C17:1) -> PPi + AMP + Anteiso-C17:1 CoA  (cytosol)

456. fatty-acid--CoA ligase (Iso-C17:1), EC 6.2.1.3
   ATP + CoA + Fatty acid (Iso-C17:1) -> PPi + AMP + Iso-C17:1 CoA  (cytosol)

457. dCMP deaminase (CMP), EC 3.5.4.12
   H2O + CMP + H+ -> NH3 + UMP  (cytosol)

458. NAD kinase (GTP), EC 2.7.1.23
   NAD + GTP -> NADP + GDP  (cytosol)

459. NAD kinase (dGTP), EC 2.7.1.23
   NAD + dGTP -> NADP + dGDP  (cytosol)

460. NAD kinase (dTTP), EC 2.7.1.23
   NAD + TTP -> NADP + dTDP  (cytosol)

461. 2,3-diketo-5-methylthio-1-phosphopentane degradation reaction
   3 H2O + 2,3-diketo5-methylthio-1-phosphopentane -> Phosphate + Formate + 7 H+ + 4-methylthio 2-oxobutyrate  (cytosol)

462. cob(I)alamin adenosyltransferase, EC 2.5.1.17
   H2O + ATP + Cbl <-> Phosphate + PPi + Calomide  (cytosol)

463. Phosphatidylglycerol phosphate phosphatase (Ecoli), EC 3.1.3.27
   H2O + Phosphatidylglycerophosphate -> Phosphate + H+ + Phospatidylglycerol (Ecoli)  (cytosol)

464. isoheptadecanoyl-phosphatidylserine decarboxylase, EC 4.1.1.65
   CO2 + Diisoheptadecanoylphosphatidylethanolamine -> 2 H+ + Diisoheptadecanoylphosphatidylserine  (cytosol)

465. anteisoheptadecanoyl-phosphatidylserine decarboxylase, EC 4.1.1.65
   CO2 + Dianteisoheptadecanoylphosphatidylethanolamine -> 2 H+ + Dianteisoheptadecanoylphosphatidylserine  (cytosol)

466. isotetradecanoyl-phosphatidylserine decarboxylase, EC 4.1.1.65
   CO2 + Diisotetradecanoylphosphatidylethanolamine -> 2 H+ + Diisotetradecanoylphosphatidylserine  (cytosol)

467. isopentadecanoyl-phosphatidylserine decarboxylase, EC 4.1.1.65
   CO2 + Diisopentadecanoylphosphatidylethanolamine -> 2 H+ + Diisopentadecanoylphosphatidylserine  (cytosol)

468. anteisopentadecanoyl-phosphatidylserine decarboxylase, EC 4.1.1.65
   CO2 + Dianteisopentadecanoylphosphatidylethanolamine -> 2 H+ + Dianteisopentadecanoylphosphatidylserine  (cytosol)

469. isohexadecanoyl-phosphatidylserine decarboxylase, EC 4.1.1.65
   CO2 + Diisohexadecanoylphosphatidylethanolamine -> 2 H+ + Diisohexadecanoylphosphatidylserine  (cytosol)

470. fatty-acid--CoA ligase (Iso-C14:0), EC 6.2.1.3
   ATP + CoA + H+ + fa1 -> PPi + AMP + Iso-C14:0 CoA  (cytosol)

471. fatty-acid--CoA ligase (anteiso-C15:0), EC 6.2.1.3
   ATP + CoA + H+ + fa4 -> PPi + AMP + Anteiso-C15:0 CoA  (cytosol)

472. fatty-acid--CoA ligase (Iso-C15:0), EC 6.2.1.3
   ATP + CoA + H+ + fa3 -> PPi + AMP + Iso-C15:0 CoA  (cytosol)

473. fatty-acid--CoA ligase (Iso-C16:0), EC 6.2.1.3
   ATP + CoA + H+ + fa6 -> PPi + AMP + Iso-C16:0 CoA  (cytosol)

474. fatty-acid--CoA ligase (anteiso-C17:0), EC 6.2.1.3
   ATP + CoA + H+ + fa12 -> PPi + AMP + Anteiso-C17:0 CoA  (cytosol)

475. fatty-acid--CoA ligase (Iso-C17:0), EC 6.2.1.3
   ATP + CoA + H+ + fa11 -> PPi + AMP + Iso-C17:0 CoA  (cytosol)

476. Ferrochelatase
   Protoporphyrin + Iron(II) mycobactin T <-> Heme + 2 H+ + mycobactin T  (cytosol)

477. ferrochelatase
   Fe2+ + Protoporphyrin <-> Heme + 2 H+  (cytosol)

478. Mycobactin Fe transfer
   Iron(II) mycobactin T <-> Fe2+ + mycobactin T  (cytosol)

479. S-Adenosyl-L-methionine:tRNA (uracil-5-)-methyltransferase, EC 2.1.1.35
   S-Adenosyl-L-methionine + tRNA uridine -> S-Adenosyl-homocysteine + H+ + tRNA containing thymine  (cytosol)

480. S-Adenosyl-L-methionine:tRNA (guanine-N1-)-methyltransferase, EC 2.1.1.31
   S-Adenosyl-L-methionine + tRNA guanine -> S-Adenosyl-homocysteine + H+ + tRNA containing N1-methylguanine  (cytosol)

481. S-Adenosyl-L-methionine:tRNA (guanine-N7-)-methyltransferase, EC 2.1.1.33
   S-Adenosyl-L-methionine + tRNA guanine -> S-Adenosyl-homocysteine + tRNA containing N7-methylguanine  (cytosol)

482. rxn11599, EC 3.5.2.6
   H2O + Penicillin G -> H+ + Benzylpenicilloic acid  (cytosol)

483. S-Adenosyl-L-methionine:tRNA (uracil-5-)-methyltransferase, EC 2.1.1.35
   S-Adenosyl-L-methionine + tRNA UpsiC -> S-Adenosyl-homocysteine + H+ + tRNA TpsiC  (cytosol)

484. adenine phosphoribosyltransferase, EC 2.4.2.7
   PPi + AICAR <-> PRPP + C04051  (cytosol)

485. 3-Hydroxybutyryl-CoA-hydratase
   H2O + Crotonyl-CoA <-> 3-Hydroxybutyryl-CoA  (cytosol)

486. 3-Hydroxybutyryl-CoA-reductase
   NAD + 3-Hydroxybutyryl-CoA <-> NADH + H+ + Acetoacetyl-CoA  (cytosol)

487. ferredoxin-NADP reductase, EC 1.18.1.2
   NADP + H+ + ferrodoxin (reduced form 4:2) <-> NADPH + ferrodoxin (oxidized form 4:2)  (cytosol)

488. NADH dehydrogenase (methylmenaquinone7 & no proton), EC 1.6.99.3
   NADH + H+ + methylmenaquinone 7 -> NAD + methymenaquinol 7  (cytosol)

489. proline oxidase, EC 1.5.1.2
   L-Proline + Ubiquinone-8 -> H+ + 1-Pyrroline-5-carboxylate + Ubiquinol-8  (cytosol)

490. Peptidoglycan subunit synthesis
   2 Undecaprenyl-diphospho-N-acetylmuramoyl--N-acetylglucosamine-L-ala-D-glu-meso-2-6-diaminopimeloyl-D-ala-D-ala -> 2 H+ + 2 Bactoprenyl diphosphate + two linked disacharide pentapeptide murein units (uncrosslinked, middle of chain)  (cytosol)

491. ATP:N-acetyl-D-hexosamine 1-phosphotransferase, EC 2.7.1.162
   ATP + N-Acetyl-D-hexosamine <-> ADP + N-Acetyl-alpha-D-hexosamine 1-phosphate  (cytosol)

492. [enzyme]-S-sulfanylcysteine:tRNA-uridine sulfurtransferase(ATP-hydrolysing), EC 2.8.1.4
   ATP + tRNA uridine + C15812 <-> PPi + AMP + C15811 + tRNA containing s2U  (cytosol)

493. ATP:[protein]-L-tyrosine O-phosphotransferase (receptor-type), EC 2.7.10.1, 2.7.10.2, 2.7.12.1, 2.7.12.2
   ATP + Protein tyrosine -> ADP + Protein tyrosine phosphate  (cytosol)

494. Protein-tyrosine-phosphate phosphohydrolase, EC 3.1.3.48
   H2O + Protein tyrosine phosphate -> Phosphate + H+ + Protein tyrosine  (cytosol)

495. Acyl-coenzyme A oxidase
   O2 + octadecanoyl-CoA <-> H2O2 + trans-2-C18-CoA  (cytosol)

496. Enoyl reductase TSC13
   NADPH + H+ + trans-2-C18-CoA <-> NADP + octadecanoyl-CoA  (cytosol)